RNA polymerase - Streptomyces sp. PBH53
KEGG pathway stpb03020
Organism: Streptomyces sp. PBH53 (Prokaryotes > Bacteria > Actinomycetota > Streptomyces)
Derived from the reference map by orthology, which does not show that the pathway is active here.
Class: Genetic Information Processing > Transcription

Genes:
  QR97_06080: DNA-directed RNA polymerase subunit beta [K03043; EC 2.7.7.6]
  QR97_06075: DNA-directed RNA polymerase subunit beta' [K03046; EC 2.7.7.6]
  QR97_05855: DNA-directed RNA polymerase subunit alpha [K03040; EC 2.7.7.6]
  QR97_29800: DNA-directed RNA polymerase subunit omega [K03060; EC 2.7.7.6]
